One subsystem of AGORA2 Bifidobacterium animalis subsp lactis HN019, a genome-scale metabolic model of Bifidobacterium animalis subsp lactis HN019, version 2.01: 4 reactions and 3 genes.

1. 2-hydroxyglutarate dehydrogenase, EC 1.1.99.2
   2-Oxoglutarate + H+ + NADH ⇌ 2-hydroxyglutarate + NAD+  (cytosol)
   Genes: BIFLAC_RS03015

2. (E)-Glutaconate CoA-transferase (2-hydroxyglutarate), EC 2.8.3.12
   2-hydroxyglutarate + Acetyl-CoA + H+ ⇌ 2-hydroxyglutaryl-CoA + Acetate  (cytosol)
   Genes: WP_004219152.1

3. (E)-Glutaconate CoA-transferase
   Acetyl-CoA + Glutaconic acid + H+ ⇌ Acetate + Glutaconoyl-CoA  (cytosol)
   Genes: WP_004219152.1

4. (S,S)-Butane-2,3-diol:NAD+ oxidoreductase, EC 1.1.1.76
   (S,S)-2,3-Butanediol + NAD+ ⇌ (S)-Acetoin + H+ + NADH  (cytosol)
   Genes: BIFLAC_RS02000

Genes: WP_004219152.1, BIFLAC_RS03015, BIFLAC_RS02000

Subsystem: Butanoate metabolism